Model Exported from COBRA Toolbox (emilpaulitz/PCM): MetaCyc:glycolysis II (from fructose 6-phosphate)
Organism: an organism or community that the file does not name
10 reactions and 38 genes.

reaction | equation | compartment | EC | gene rule | PMID
2-phospho-D-glycerate hydro-lyase (phosphoenolpyruvate-forming) | 2-Phosphoglycerate <-> H2O, water + Phosphoenolpyruvate | chloroplast | 4.2.1.11 | LOC119987395 or lcl_NC_052251.1_prot_XP_038688222.1_1124 | -
D-Fructose-1,6-bisphosphate 1-phosphohydrolase | H2O, water + Fructose 1,6-bisphosphate -> Orthophosphate + 2 H+, proton + D-Fructose 6-phosphate | chloroplast | 3.1.3.11 | LOC119988575 or lcl_NC_052234.1_prot_XP_038689589.1_1999 | -
ATP:D-fructose-6-phosphate 1-phosphotransferase | Adenosine 5-triphosphate + H+, proton + D-Fructose 6-phosphate -> Adenosine 5-diphosphate + Fructose 1,6-bisphosphate | chloroplast | 2.7.1.11 | LOC119985792 or LOC119995366 or LOC119996636 or LOC120012760 | -
ATP:3-phospho-D-glycerate 1-phosphotransferase | Adenosine 5-triphosphate + 3-Phosphoglycerate <-> Adenosine 5-diphosphate + 3-Phospho-D-glyceroyl phosphate | chloroplast | 2.7.2.3 | LOC119990241 or lcl_NC_052252.1_prot_XP_038689852.1_412 or lcl_NC_052252.1_prot_XP_038691017.1_498 or lcl_NC_052252.1_prot_XP_038692066.1_499 | -
Pyr kinase | Adenosine 5-diphosphate + Phosphoenolpyruvate + H+, proton -> Adenosine 5-triphosphate + Pyruvate | chloroplast | 2.7.1.40 | (At1g32440 and At3g22960) or (At3g22960 and (lcl_NC_052239.1_prot_XP_038709068.1_103 or lcl_NC_052239.1_prot_XP_038709069.1_101 or lcl_NC_052249.1_prot_XP_038684539.1_1817)) | -
ATP:pyruvate,water phosphotransferase | H2O, water + Adenosine 5-triphosphate + Pyruvate -> Orthophosphate + Adenosine 5-monophosphate + Phosphoenolpyruvate + 2 H+, proton | chloroplast | 2.7.9.2 | GRMZM2G412611_T01.CDS | -
D-glyceraldehyde-3-phosphate:NAD+ oxidoreductase (phosphorylating) | Nicotinamide adenine dinucleotide + Orthophosphate + Glyceraldehyde 3-phosphate <-> Nicotinamide adenine dinucleotide - reduced + H+, proton + 3-Phospho-D-glyceroyl phosphate | chloroplast | 1.2.1.12, 1.2.1.59 | LOC119989551 or LOC119989756 or lcl_NC_052252.1_prot_XP_038691083.1_419 or lcl_NC_052252.1_prot_XP_038691374.1_492 | -
D-fructose-1,6-bisphosphate D-glyceraldehyde-3-phosphate-lyase (glycerone-phosphate-forming) | Fructose 1,6-bisphosphate <-> 4 H+, proton + Dihydroxyacetone phosphate + Glyceraldehyde 3-phosphate | chloroplast | 4.1.2.13 | LOC119982008 or LOC119991177 or LOC120002438 or LOC120002835 or LOC120013440 or lcl_NC_052233.1_prot_XP_038681087.1_1593 or lcl_NC_052233.1_prot_XP_038721176.1_129 or lcl_NC_052238.1_prot_XP_038707146.1_1658 or lcl_NC_052238.1_prot_XP_038707605.1_1319 or lcl_NC_052253.1_prot_XP_038693348.1_1399 | -
D-glyceraldehyde-3-phosphate aldose-ketose-isomerase | Glyceraldehyde 3-phosphate <-> Dihydroxyacetone phosphate | chloroplast | 5.3.1.1 | LOC119991716 or LOC120001285 or lcl_NC_052238.1_prot_XP_038705461.1_1567 or lcl_NC_052253.1_prot_XP_038694059.1_2538 | -
D-phosphoglycerate 2,3-phosphomutase | 2-Phosphoglycerate <-> 3-Phosphoglycerate | chloroplast | 5.4.2.11, 5.4.2.12 | LOC120009644 or LOC120012141 | -